reductive glycine pathway of autotrophic CO2 fixation in an organism or community that the file does not name
Subsystem of GCA_014131695.1 (dienerlab/2026_strain_course), a genome-scale metabolic model of an organism or community that the file does not name. It holds 10 reactions and 5 genes.

- ATP + CoA + Acetate → PPi + H+ + AMP + Acetyl-CoA in the cytosol. Acetate:CoA ligase (AMP-forming) (EC 6.2.1.1), no gene assigned.
- H+ + CO2 + Acetyl-CoA + 2 Reducedferredoxin ⇌ Pyruvate + CoA + 2 Oxidizedferredoxin in the cytosol. pyruvate ferredoxin oxidoreductase (EC 1.2.7.1), encoded by CP036346_1_2317.
- ATP + Acetate ⇌ ADP + Acetylphosphate in the cytosol. ATP:acetate phosphotransferase (EC 2.7.2.1), encoded by CP036346_1_1184 or CP036346_1_1441.
- ATP + Acetate → PPi + Acetyl adenylate in the cytosol. ATP:acetate adenylyltransferase (EC 6.2.1.1), no gene assigned.
- CoA + Acetyl adenylate → H+ + AMP + Acetyl-CoA in the cytosol. acetyl adenylate:CoA acetyltransferase (EC 6.2.1.1), no gene assigned.
- ATP + Formate + Tetrahydrofolate → Phosphate + ADP + 10-Formyltetrahydrofolate in the cytosol. Formate:tetrahydrofolate ligase (ADP-forming) (EC 6.3.4.3), encoded by CP036346_1_1669.
- H2O + 5-10-Methenyltetrahydrofolate ⇌ H+ + 10-Formyltetrahydrofolate in the cytosol. 5,10-Methenyltetrahydrofolate 5-hydrolase(decyclizing) (EC 3.5.4.9), encoded by CP036346_1_315.
- NAD + Glycine + Tetrahydrofolate → CO2 + NH3 + NADH + 5-10-Methylenetetrahydrofolate in the cytosol. glycine synthase (EC 1.8.1.4), no gene assigned.
- NADP + 5-10-Methylenetetrahydrofolate ⇌ NADPH + 5-10-Methenyltetrahydrofolate in the cytosol. 5,10-methylenetetrahydrofolate:NADP+ oxidoreductase (EC 1.5.1.5), encoded by CP036346_1_315.
- ATP + Propionate ⇌ ADP + Propionyl phosphate in the cytosol. ATP:propanoate phosphotransferase (EC 2.7.2.15, 2.7.2.1), encoded by CP036346_1_1184 or CP036346_1_1441.

Genes: CP036346_1_1184, CP036346_1_1441, CP036346_1_1669, CP036346_1_315, CP036346_1_2317